Lysolipid incorporation into Mitochondria PC(18:2(9Z,11Z)/18:2(9Z,11Z)) (PW002797)

Organism: Saccharomyces cerevisiae S288C
Source: YMDB

Proteins
Probable phospholipid-transporting ATPase DNF2 (DNF2, YDR093W, Q12675); Probable phospholipid-transporting ATPase DNF1 (DNF1, YER166W, P32660); Phosphatidylethanolamine N-methyltransferase (PEM1, YGR157W, P05374); Methylene-fatty-acyl-phospholipid synthase (OPI3, YJR073C, P05375); Alkylphosphocholine resistance protein LEM3 (LEM3, YNL323W, P42838); A0A0D4 (A0A0D4)

Metabolites
Adenosine triphosphate; S-Adenosylhomocysteine; S-Adenosylmethionine; S-Adenosyl-L-methionine; hydron; water; phosphate; ADP; PA(16:0/16:1(9Z)); PC(14:0/0:0); PE(14:0/0:0); PI(14:0/14:0); Lyso-PI(18:2(9Z,11Z)/0:0); Lyso-PI(0:0/18:2(9Z,11Z)); Lyso-PS(18:2(9Z,11Z)/0:0)2-azaniumyl-3-({2-hydroxy-3-[(9Z,11Z)-octadeca-9,11-dienoyloxy]propyl phosphono}oxy)propanoateC24H43NO9P; Lyso-PS(0:0/18:2(9Z,11Z))2-azaniumyl-3-({3-hydroxy-2-[(9Z,11Z)-octadeca-9,11-dienoyloxy]propyl phosphono}oxy)propanoateC24H43NO9P; PS(14:0/14:0); PE(18:2(9Z,11Z)/18:2(9Z,11Z)); PC(18:2(9Z,11Z)/18:2(9Z,11Z)); PE-NMe(18:2(9Z,11Z)/18:2(9Z,11Z)); PE-NMe2(18:2(9Z,11Z)/18:2(9Z,11Z))

Reactions of these enzymes among the pathway's metabolites
1. Adenosine triphosphate + water + PC(14:0/0:0) => ADP + phosphate + PC(14:0/0:0); enzyme: Probable phospholipid-transporting ATPase DNF2 (DNF2), Probable phospholipid-transporting ATPase DNF1 (DNF1), Alkylphosphocholine resistance protein LEM3 (LEM3)
2. Adenosine triphosphate + water + PE(14:0/0:0) => ADP + phosphate + PE(14:0/0:0); enzyme: Probable phospholipid-transporting ATPase DNF2 (DNF2), Probable phospholipid-transporting ATPase DNF1 (DNF1), Alkylphosphocholine resistance protein LEM3 (LEM3)
3. PE(18:2(9Z,11Z)/18:2(9Z,11Z)) + S-Adenosyl-L-methionine => PE-NMe(18:2(9Z,11Z)/18:2(9Z,11Z)) + hydron + S-Adenosylhomocysteine; enzyme: Phosphatidylethanolamine N-methyltransferase (PEM1)
4. PE-NMe(18:2(9Z,11Z)/18:2(9Z,11Z)) + S-Adenosylmethionine => PE-NMe2(18:2(9Z,11Z)/18:2(9Z,11Z)) + S-Adenosylhomocysteine + Hydrogen Ion; enzyme: Methylene-fatty-acyl-phospholipid synthase (OPI3)
5. PE-NMe2(18:2(9Z,11Z)/18:2(9Z,11Z)) + S-Adenosylmethionine => S-Adenosylhomocysteine + Hydrogen Ion + PC(18:2(9Z,11Z)/18:2(9Z,11Z)); enzyme: Methylene-fatty-acyl-phospholipid synthase (OPI3)
6. PE(18:2(9Z,11Z)/18:2(9Z,11Z)) + S-Adenosylmethionine => PE-NMe(18:2(9Z,11Z)/18:2(9Z,11Z)) + Hydrogen Ion + S-Adenosylhomocysteine; enzyme: Phosphatidylethanolamine N-methyltransferase (PEM1)